357544.13 (emmamglass/PATHGENN): genome-scale metabolic model of Helicobacter pylori HPAG1
File 357544.13.sbml in the GitHub repository emmamglass/PATHGENN.

The model has 763 reactions, 854 metabolites and 452 genes. Metabolites by compartment: cytosol 816, extracellular 38.
The model file names no subsystems; reactions are grouped by the subsystem or pathway that their identifiers have in BiGG, VMH, KEGG or MetaCyc, so a group may be only a fragment of its pathway.

Subsystems (reactions, genes):
- Reactions with no subsystem: 75, 58
- Purine metabolism: 63, 40
- Exchange and demand reactions: 43, 0
- Pyrimidine metabolism: 42, 34
- Fatty acid biosynthesis: 40, 11
- Transport: 35, 0
- Ubiquinone and other terpenoid-quinone biosynthesis: 19, 12
- Lipopolysaccharide biosynthesis: 19, 18
- Cysteine and methionine metabolism: 18, 23
- Phenylalanine, tyrosine and tryptophan biosynthesis: 18, 20
- Glycine, serine and threonine metabolism: 18, 17
- Arginine and proline metabolism: 17, 14
- Amino sugar and nucleotide sugar metabolism: 17, 14
- Glycolysis / Gluconeogenesis: 16, 21
- Folate biosynthesis: 16, 15
- Glycerophospholipid metabolism: 15, 10
- Pentose phosphate pathway: 14, 14
- Alanine, aspartate and glutamate metabolism: 14, 14
- Porphyrin and chlorophyll metabolism: 13, 14
- Terpenoid backbone biosynthesis: 10, 9
- Nicotinate and nicotinamide metabolism: 10, 11
- Pantothenate and CoA biosynthesis: 10, 7
- Thiamine metabolism: 10, 10
- Lysine biosynthesis: 10, 11
- Glutathione metabolism: 9, 5
- Valine, leucine and isoleucine degradation: 8, 3
- Riboflavin metabolism: 8, 6
- Citrate cycle (TCA cycle): 7, 8
- Propanoate metabolism: 7, 12
- Fructose and mannose metabolism: 7, 7
- Glyoxylate and dicarboxylate metabolism: 6, 11
- Phenylalanine metabolism: 6, 6
- Pyruvate metabolism: 6, 7
- Selenocompound metabolism: 6, 13
- Peptidoglycan biosynthesis: 6, 8
- Biotin metabolism: 6, 5
- Methane metabolism: 5, 5
- Valine, leucine and isoleucine biosynthesis: 5, 1
- Vitamin B6 metabolism: 4, 4
- One carbon pool by folate: 4, 4
- Aminobenzoate degradation: 4, 5
- Nitrogen metabolism: 4, 6
- Drug metabolism - other enzymes: 4, 4
- Starch and sucrose metabolism: 4, 3
- Ether lipid metabolism: 3, 2
- Taurine and hypotaurine metabolism: 3, 6
- Monoterpenoid biosynthesis: 3, 1
- D-Glutamine and D-glutamate metabolism: 3, 3
- Glycerolipid metabolism: 3, 4
- Nitrotoluene degradation: 3, 2
- Drug metabolism - cytochrome P450: 3, 1
- Lysine degradation: 3, 0
- Tryptophan metabolism: 2, 4
- Streptomycin biosynthesis: 2, 2
- Carbon fixation in photosynthetic organisms: 2, 2
- Cyanoamino acid metabolism: 2, 2
- Phenylpropanoid biosynthesis: 2, 1
- beta-Alanine metabolism: 2, 3
- Aminoacyl-tRNA biosynthesis: 2, 3
- Sulfur metabolism: 2, 2
- D-Alanine metabolism: 2, 2
- Chloroalkane and chloroalkene degradation: 2, 2
- Naphthalene degradation: 2, 1
- Fatty Acid Degradation: 2, 2
- Tyrosine metabolism: 2, 1
- molybdenum cofactor biosynthesis: 2, 3
- Synthesis and degradation of ketone bodies: 1, 3
- beta-alanine biosynthesis II: 1, 2
- Biosynthesis of unsaturated fatty acids: 1, 2
- Limonene and pinene degradation: 1, 1
- Kdo transfer to lipid IVA III (Chlamydia): 1, 3
- Galactose metabolism: 1, 1
- cyanate degradation: 1, 3
- Sphingolipid metabolism: 1, 1
- Steroid hormone biosynthesis: 1, 1
- Benzoate degradation: 1, 1
- Xylene degradation: 1, 1
- Inositol phosphate metabolism: 1, 1
- Metabolism of xenobiotics by cytochrome P450: 1, 1
- Retinol metabolism: 1, 1
- base-degraded thiamine salvage: 1, 1
- enterobacterial common antigen biosynthesis: 1, 1
- Carotenoid biosynthesis: 1, 1
- Styrene degradation: 1, 2
- S-methyl-5'-thioadenosine degradation III: 1, 1
- Biosynthesis of ansamycins: 1, 1
- Glycosphingolipid biosynthesis - ganglio series: 1, 1
- Fatty acid elongation: 1, 1
- superpathway of (Kdo)2-lipid A biosynthesis: 1, 1
- superpathway of seleno-compound metabolism: 1, 1
- Pentose and glucuronate interconversions: 1, 1
- trehalose degradation I (low osmolarity): 1, 1
- L-lysine fermentation to acetate and butanoate: 1, 0
- pyruvate fermentation to ethanol II: 1, 0
- Toluene degradation: 1, 0
- urea degradation II: 1, 0
- iron reduction and absorption: 1, 0
- vanillin biosynthesis I: 1, 0
- C4 photosynthetic carbon assimilation cycle, NAD-ME type: 1, 0

Biomass reaction Biomass Reaction: 0.4 Protein biosynthesis + 0.15 RNA transcription + 0.05 DNA replication + 0.05 Lipid + 0.2 Cofactor Pool + 20 H2O + 20 ATP => Biomass + 20 ADP + 20 Phosphate